Pathway: Ether lipid metabolism - Shewanella baltica BA175
KEGG pathway sbb00565
Organism: Shewanella baltica BA175 (Prokaryotes > Bacteria > other Gammaproteobacteria > Shewanella)
Derived from the reference map by orthology, which does not show that the pathway is active here.
Class: Metabolism > Lipid metabolism

## Reactions
  O-1-Alk-1-enyl-2-acyl-sn-glycero-3-phosphoethanolamine => 1-(1-Alkenyl)-sn-glycero-3-phosphoethanolamine. O-1-Alk-1-enyl-2-acyl-sn-glycero-3-phosphoethanolamine + H2O <=> 1-(1-Alkenyl)-sn-glycero-3-phosphoethanolamine + Carboxylate (R07379, EC 3.1.1.4). Catalysed by phospholipase A1/A2: Sbal175_0956.
  1-Radyl-2-acyl-sn-glycero-3-phosphocholine => 1-Organyl-2-lyso-sn-glycero-3-phosphocholine. 1-Radyl-2-acyl-sn-glycero-3-phosphocholine + H2O <=> 1-Organyl-2-lyso-sn-glycero-3-phosphocholine + Carboxylate (R07387, EC 3.1.1.4). Catalysed by phospholipase A1/A2: Sbal175_0956.
